One subsystem of 28123.0 (lanl/friendlyNets), a genome-scale metabolic model of Porphyromonas asaccharolytica: 8 reactions and 6 genes.
The model file names no subsystems; reactions are grouped by the subsystem or pathway that their identifiers have in BiGG, VMH, KEGG or MetaCyc, so a group may be only a fragment of its pathway.

1. UDP-N-acetylmuramoyl-L-alanyl-D-glutamate:(L)-meso-2,6-diaminoheptanedioate gamma-ligase (ADP-forming), EC 6.3.2.13
   meso-2,6-Diaminopimelate + UDP-N-acetylmuramoyl-L-alanyl-D-glutamate + ATP -> UDP-N-acetylmuramoyl-L-alanyl-D-gamma-glutamyl-meso-2-6-diaminopimelate + ADP + Phosphate + H+  (cytosol)
   Genes: EFR35301.1

2. UDP-N-acetylmuramoyl-L-alanyl-D-glutamyl-meso-2,6-diaminoheptanedioate:D-alanyl-D-alanine ligase(ADP-forming), EC 6.3.2.10, 6.3.2.15
   ATP + Ala-Ala + UDP-N-acetylmuramoyl-L-alanyl-D-gamma-glutamyl-meso-2-6-diaminopimelate -> ADP + Phosphate + H+ + UDP-N-acetylmuramoyl-L-alanyl-D-glutamyl-6-carboxy-L-lysyl-D-alanyl- D-alanine  (cytosol)
   Genes: EFR34683.1 or EFR35444.1

3. meso-2,6-diaminoheptanedioate:NADP+ oxidoreductase (deaminating), EC 1.4.1.16
   H2O + NADP + meso-2,6-Diaminopimelate <-> L-2-Amino-6-oxopimelate + NADPH + NH3 + H+  (cytosol)
   Genes: EFR34773.1

4. rxn03012, EC 3.5.99.-
   L-2-Amino-6-oxopimelate -> H2O + H+ + tetrahydrodipicolinate  (cytosol)

5. 2,3,4,5-Tetrahydrodipicolinate:NADP+ oxidoreductase, EC 1.3.1.26
   tetrahydrodipicolinate + NADP <-> NADPH + H+ + Dihydrodipicolinate  (cytosol)
   Genes: EFR35506.1

6. 2,3,4,5-tetrahydrodipicolinate:NADP+ 4-oxidoreductase
   H2O + NADP + tetrahydrodipicolinate <-> NADPH + H+ + (2S,4S)-4-Hydroxy-2,3,4,5-tetrahydrodipicolinate  (cytosol)
   Genes: EFR35506.1

7. L-aspartate-4-semialdehyde hydro-lyase [adding pyruvate and cyclizing; (2S,4S)-4-hydroxy-2,3,4,5-tetrahydrodipicolinate-forming], EC 4.3.3.7
   Pyruvate + L-Aspartate4-semialdehyde <-> (2S,4S)-4-Hydroxy-2,3,4,5-tetrahydrodipicolinate + H2O + H+  (cytosol)
   Genes: EFR34161.1

8. 2,3,4,5-tetrahydrodipicolinate:NAD+ 4-oxidoreductase, EC 1.17.1.8
   H2O + NAD + tetrahydrodipicolinate <-> NADH + H+ + (2S,4S)-4-Hydroxy-2,3,4,5-tetrahydrodipicolinate  (cytosol)
   Genes: EFR35506.1

Genes: EFR35301.1, EFR34773.1, EFR34683.1, EFR35444.1, EFR35506.1, EFR34161.1

Subsystem: Lysine biosynthesis